One subsystem of Path2Models BMID000000141487, a genome-scale metabolic model of Beutenbergia cavernae (strain ATCC BAA-8 / DSM 12333 / NBRC 16432): 2 reactions and 1 gene.
The model assigns no subsystems; reactions are grouped by the KEGG pathway of their KEGG reaction, so a group may be only a fragment of its pathway. Arrows are two-way because the pipeline did not curate directions.

1. 3-methylcrotonyl-CoA:acetyl-CoA C-acyltransferase, EC 2.3.1.16
   CoA + 5-methyl-3-oxo-4-hexenoyl-CoA <-> acetyl-CoA(4-) + 3-methylbut-2-enoyl-CoA  (intracellular)
   Genes: Bcav_1961
   KEGG R08095

2. 7-methyl-3-oxo-6-octenoyl-CoA:acetyl-CoA C-acyltransferase, EC 2.3.1.-, 2.3.1.16
   CoA + 7-methyl-3-oxooct-6-enoyl-CoA OK <-> acetyl-CoA(4-) + 5-methylhex-4-enoyl-CoA  (intracellular)
   Genes: Bcav_1961
   KEGG R08091

Subsystem: Geraniol degradation